Pathway: Metabolic pathways - Mycolicibacterium crocinum (part 6 of 9)
KEGG pathway mcro01100
Organism: Mycolicibacterium crocinum (Prokaryotes > Bacteria > Actinomycetota > Mycolicibacterium)
Projected from a reference pathway through KEGG orthologs, so not all of it need apply to this organism.

Further reactions
* 5'-Methylthioadenosine <=> S-Methyl-5-thio-D-ribose 1-phosphate. 5'-Methylthioadenosine + Orthophosphate <=> Adenine + S-Methyl-5-thio-D-ribose 1-phosphate (R01402, EC 2.4.2.28). Catalysed by 5'-methylthioadenosine phosphorylase: MI149_04480; purine-nucleoside/S-methyl-5'-thioadenosine phosphorylase / adenosine deaminase: pgeF.
* Sirohydrochlorin <=> Cobalt-sirohydrochlorin. Sirohydrochlorin + Cobalt ion <=> Cobalt-sirohydrochlorin + 2 H+ (R05807, EC 4.99.1.3). Catalysed by sirohydrochlorin cobaltochelatase: MI149_22715.
* Cobalt-sirohydrochlorin <=> Cobalt-factor III. Cobalt-sirohydrochlorin + S-Adenosyl-L-methionine <=> Cobalt-factor III + S-Adenosyl-L-homocysteine (R05808, EC 2.1.1.151). Catalysed by precorrin-2 C20-methyltransferase / precorrin-3B C17-methyltransferase: MI149_14925.
* Cobalt-precorrin 4 <=> Cobalt-precorrin 5A. Cobalt-precorrin 4 + S-Adenosyl-L-methionine <=> Cobalt-precorrin 5A + S-Adenosyl-L-homocysteine (R05810, EC 2.1.1.271). Catalysed by precorrin-4/cobalt-precorrin-4 C11-methyltransferase: cobM.
* Cobalt-precorrin 6 <=> Cobalt-dihydro-precorrin 6. Cobalt-precorrin 6 + NADH + H+ <=> Cobalt-dihydro-precorrin 6 + NAD+ (R05812, EC 1.3.1.106). Catalysed by precorrin-6A/cobalt-precorrin-6A reductase: MI149_14915.
* Cobalt-dihydro-precorrin 6 <=> Cobalt-precorrin 7. Cobalt-dihydro-precorrin 6 + S-Adenosyl-L-methionine <=> Cobalt-precorrin 7 + S-Adenosyl-L-homocysteine + CO2 (R07774, EC 2.1.1.196). Catalysed by precorrin-6B C5,15-methyltransferase / cobalt-precorrin-6B C5,C15-methyltransferase: cbiE.
* Cobalt-precorrin 7 <=> Cobalt-precorrin 8. Cobalt-precorrin 7 + S-Adenosyl-L-methionine <=> Cobalt-precorrin 8 + S-Adenosyl-L-homocysteine (R07775, EC 2.1.1.289). Catalysed by precorrin-6B C5,15-methyltransferase / cobalt-precorrin-6B C5,C15-methyltransferase: cbiE.
* Cobalt-precorrin 8 <=> Cobyrinate (R05814, EC 5.4.99.60). Catalysed by precorrin-8X/cobalt-precorrin-8 methylmutase: MI149_14930.
* Cobyrinate <=> Cob(II)yrinate a,c diamide. Cobyrinate + 2 L-Glutamine + 2 ATP + 2 H2O <=> Cob(II)yrinate a,c diamide + 2 L-Glutamate + 2 ADP + 2 Orthophosphate (R05815, EC 6.3.5.11). Catalysed by cobyrinic acid a,c-diamide synthase: MI149_11800.
* Dolichyl phosphate D-mannose + [Protein]-L-serine <=> (Man)1 (Ser/Thr)1. Dolichyl phosphate D-mannose + [Protein]-L-serine <=> Dolichyl phosphate + G13027 (R07620, EC 2.4.1.109). Catalysed by dolichyl-phosphate-mannose-protein mannosyltransferase: MI149_23700.
* 5-Aminopentanoate <=> 5-Oxopentanoate. 5-Aminopentanoate + 2-Oxoglutarate <=> 5-Oxopentanoate + L-Glutamate (R02274, EC 2.6.1.48). Catalysed by 4-aminobutyrate aminotransferase / (S)-3-amino-2-methylpropionate transaminase / 5-aminovalerate transaminase: gabT.
* 5-Oxopentanoate <=> Glutarate. 5-Oxopentanoate + NAD+ + H2O <=> Glutarate + NADH + H+ (R02401, EC 1.2.1.20). Catalysed by succinate-semialdehyde dehydrogenase / glutarate-semialdehyde dehydrogenase: MI149_02465, MI149_16215, MI149_24215.
* (S)-2-Hydroxyglutarate <=> 2-Oxoglutarate. (S)-2-Hydroxyglutarate + Quinone <=> 2-Oxoglutarate + Hydroquinone (R12217, EC 1.1.5.13). Catalysed by (S)-2-hydroxyglutarate dehydrogenase: lhgO (MI149_15590).
* Glutaryl-CoA <=> Crotonoyl-CoA. Glutaryl-CoA + Electron-transferring flavoprotein <=> Crotonoyl-CoA + Reduced electron-transferring flavoprotein + CO2 (R02488, EC 1.3.8.6). Catalysed by glutaryl-CoA dehydrogenase: MI149_02460.
* L-2-Aminoadipate 6-semialdehyde <=> L-2-Aminoadipate (R13037). Catalysed by L-aminoadipate-semialdehyde dehydrogenase: MI149_08075.
* D-Glycerate <=> 2-Phospho-D-glycerate. D-Glycerate + ATP <=> 2-Phospho-D-glycerate + ADP (R08572, EC 2.7.1.165). Catalysed by glycerate 2-kinase: MI149_19035.
* D-Ribulose 1,5-bisphosphate <=> 2-Phosphoglycolate + 3-Phospho-D-glycerate. D-Ribulose 1,5-bisphosphate + Oxygen <=> 3-Phospho-D-glycerate + 2-Phosphoglycolate (R03140, EC 4.1.1.39). Catalysed by ribulose-bisphosphate carboxylase large chain: MI149_09350; ribulose-bisphosphate carboxylase small chain: MI149_09345.
* 2-Phosphoglycolate <=> Glycolate. 2-Phosphoglycolate + H2O <=> Glycolate + Orthophosphate (R01334, EC 3.1.3.18). Catalysed by phosphoglycolate phosphatase: MI149_19275.
* Glycolate + Oxygen <=> Glyoxylate + Hydrogen peroxide (R00475, EC 1.1.3.15). Catalysed by glycolate dehydrogenase FAD-linked subunit: MI149_21295, MI149_22830.
* 3-Ketoglutaryl-[acp] methyl ester <=> 3-Hydroxyglutaryl-[acp] methyl ester. 3-Ketoglutaryl-[acp] methyl ester + NADPH + H+ <=> 3-Hydroxyglutaryl-[acp] methyl ester + NADP+ (R10116, EC 1.1.1.100). Catalysed by 3-oxoacyl-[acyl-carrier protein] reductase: MI149_00890, MI149_00985, MI149_02165, MI149_06715, MI149_09665, MI149_15480, MI149_24185, MI149_24585, fabG, MI149_26300, MI149_27120.
* 3-Ketopimeloyl-[acp] methyl ester <=> 3-Hydroxypimeloyl-[acp] methyl ester. 3-Ketopimeloyl-[acp] methyl ester + NADPH + H+ <=> 3-Hydroxypimeloyl-[acp] methyl ester + NADP+ (R10120, EC 1.1.1.100). Catalysed by 3-oxoacyl-[acyl-carrier protein] reductase: MI149_00890, MI149_00985, MI149_02165, MI149_06715, MI149_09665, MI149_15480, MI149_24185, MI149_24585, fabG, MI149_26300, MI149_27120.
* 2-Methoxy-6-all-trans-polyprenyl-1,4-benzoquinol <=> 5-Methoxy-2-methyl-3-(all-trans-polyprenyl)benzene-1,4-diol. S-Adenosyl-L-methionine + 2-Methoxy-6-all-trans-polyprenyl-1,4-benzoquinol <=> S-Adenosyl-L-homocysteine + 5-Methoxy-2-methyl-3-(all-trans-polyprenyl)benzene-1,4-diol (R09737, EC 2.1.1.201). Catalysed by demethylmenaquinone methyltransferase / 2-methoxy-6-polyprenyl-1,4-benzoquinol methylase: MI149_04705.
* Xylitol <=> D-Xylulose. Xylitol + NAD+ <=> D-Xylulose + NADH + H+ (R01896, EC 1.1.1.14). Catalysed by L-iditol 2-dehydrogenase: MI149_02435.
* 2-(1,2-Epoxy-1,2-dihydrophenyl)acetyl-CoA <=> 2-Oxepin-2(3H)-ylideneacetyl-CoA (R09837, EC 5.3.3.18). Catalysed by 2-(1,2-epoxy-1,2-dihydrophenyl)acetyl-CoA isomerase: MI149_19210, MI149_25165.
* 3-Oxo-5,6-dehydrosuberyl-CoA <=> 5-Carboxy-2-pentenoyl-CoA. 3-Oxo-5,6-dehydrosuberyl-CoA + CoA <=> 5-Carboxy-2-pentenoyl-CoA + Acetyl-CoA (R09839, EC 2.3.1.223). Catalysed by 2-(1,2-epoxy-1,2-dihydrophenyl)acetyl-CoA isomerase: MI149_19210, MI149_25165.
* 5-Carboxy-2-pentenoyl-CoA <=> (3S)-3-Hydroxyadipyl-CoA. 5-Carboxy-2-pentenoyl-CoA + H2O <=> (3S)-3-Hydroxyadipyl-CoA (R06942, EC 4.2.1.17). Catalysed by enoyl-CoA hydratase: MI149_06505, MI149_09540, MI149_14185, MI149_21150; 3-hydroxyacyl-CoA dehydrogenase / enoyl-CoA hydratase / 3-hydroxybutyryl-CoA epimerase: MI149_24885.
* (3S)-3-Hydroxyadipyl-CoA <=> 3-Oxoadipyl-CoA. (3S)-3-Hydroxyadipyl-CoA + NAD+ <=> 3-Oxoadipyl-CoA + NADH + H+ (R06941, EC 1.1.1.157, 1.1.1.35). Catalysed by 3-hydroxybutyryl-CoA dehydrogenase: MI149_04070; 3-hydroxyacyl-CoA dehydrogenase / enoyl-CoA hydratase / 3-hydroxybutyryl-CoA epimerase: MI149_24885.
* 3-Oxoadipyl-CoA <=> Succinyl-CoA. Succinyl-CoA + Acetyl-CoA <=> CoA + 3-Oxoadipyl-CoA (R00829, EC 2.3.1.16). Catalysed by acetyl-CoA acyltransferase: MI149_06435, MI149_06900, MI149_13495, MI149_15980, MI149_21880, MI149_21945.
* 3,4-Dihydroxy-L-phenylalanine <=> 4,5-seco-Dopa. 3,4-Dihydroxy-L-phenylalanine + Oxygen <=> 4,5-seco-Dopa (R08836, EC 1.13.11.-). Catalysed by 4,5-DOPA dioxygenase extradiol: ygiD (MI149_09680).
* Pyruvate <=> L-Alanine. L-Alanine + 2-Oxoglutarate <=> Pyruvate + L-Glutamate (R00258, EC 2.6.1.2). Catalysed by alanine-synthesizing transaminase: MI149_02915, MI149_09130.
* 5,10-Methylenetetrahydromethanopterin <=> 5-Methyl-5,6,7,8-tetrahydromethanopterin. 5,10-Methylenetetrahydromethanopterin + Reduced coenzyme F420 <=> 5-Methyl-5,6,7,8-tetrahydromethanopterin + Coenzyme F420 (R04464, EC 1.5.98.2). Catalysed by 5,10-methylenetetrahydromethanopterin reductase: MI149_16010.
* (6Z,9Z,12Z,15Z,18Z,21Z)-Tetracosahexaenoyl-CoA => (2E,6Z,9Z,12Z,15Z,18Z,21Z)-Tetracosaheptaenoyl-CoA. (6Z,9Z,12Z,15Z,18Z,21Z)-Tetracosahexaenoyl-CoA + Oxygen <=> (2E,6Z,9Z,12Z,15Z,18Z,21Z)-Tetracosaheptaenoyl-CoA + Hydrogen peroxide (R07934, EC 1.3.3.6). Catalysed by acyl-CoA oxidase: MI149_19935.
* (6Z,9Z,12Z,15Z,18Z)-Tetracosapentaenoyl-CoA => (2E,6Z,9Z,12Z,15Z,18Z)-Tetracosahexaenoyl-CoA. (6Z,9Z,12Z,15Z,18Z)-Tetracosapentaenoyl-CoA + Oxygen <=> (2E,6Z,9Z,12Z,15Z,18Z)-Tetracosahexaenoyl-CoA + Hydrogen peroxide (R07950, EC 1.3.3.6). Catalysed by acyl-CoA oxidase: MI149_19935.
* Anthraniloyl-CoA <=> 2-Methylquinolin-4-ol. Anthraniloyl-CoA + 2 Malonyl-CoA <=> 2-Methylquinolin-4-ol + 3 CO2 + 3 CoA (R12049, EC 2.3.1.-). Catalysed by acyl carrier protein: MI149_03860, MI149_09095, MI149_12810, acpM (MI149_19445).
* Indoleglycerol phosphate <=> Indole. Indoleglycerol phosphate <=> Indole + D-Glyceraldehyde 3-phosphate (R02340, EC 4.2.1.20). Catalysed by tryptophan synthase alpha chain: trpA; tryptophan synthase beta chain: trpB.
* Acetate <=> Acetyl-CoA. ATP + Acetate + CoA <=> AMP + Diphosphate + Acetyl-CoA (R00235, EC 6.2.1.1). Catalysed by acetyl-CoA synthetase: acsA (MI149_12830), acs (MI149_26860).
* 2-Oxo-3-hydroxy-4-phosphobutanoate <=> O-Phospho-4-hydroxy-L-threonine. O-Phospho-4-hydroxy-L-threonine + 2-Oxoglutarate <=> 2-Oxo-3-hydroxy-4-phosphobutanoate + L-Glutamate (R05085, EC 2.6.1.52). Catalysed by phosphoserine aminotransferase: serC.
* Pyridoxine phosphate <=> Pyridoxal phosphate. Pyridoxine phosphate + Oxygen <=> Hydrogen peroxide + Pyridoxal phosphate (R00278, EC 1.4.3.5). Catalysed by pyridoxamine 5'-phosphate oxidase: pdxH (MI149_24705).
* L-4-Hydroxyphenylglycine + L-Arginine + L-Serine <=> Nocardicin G. 5 ATP + 3 L-4-Hydroxyphenylglycine + L-Arginine + L-Serine + H2O <=> 5 AMP + 5 Diphosphate + Nocardicin G + L-4-Hydroxyphenylglycyl-L-arginine (R10880). Catalysed by MbtH protein: MI149_02530.
* Thiamin monophosphate <=> Thiamine. Thiamin monophosphate + H2O <=> Thiamine + Orthophosphate (R02135, EC 3.1.3.100). Catalysed by ribosome biogenesis GTPase / thiamine phosphate phosphatase: rsgA (MI149_08630).
* 2-trans,6-trans-Farnesal <=> Farnesoic acid. 2-trans,6-trans-Farnesal + NAD+ + H2O <=> Farnesoic acid + NADH + H+ (R08146, EC 1.2.1.3). Catalysed by aldehyde dehydrogenase (NAD+): MI149_01480, MI149_02045, MI149_15460, MI149_16915, MI149_17410, MI149_19345, MI149_21760, MI149_22020, MI149_23730, MI149_25050, MI149_25725.
* L-Threonine <=> 2-Oxobutanoate. L-Threonine <=> 2-Oxobutanoate + Ammonia (R00996, EC 4.3.1.19). Catalysed by threonine dehydratase: ilvA (MI149_14515).
* S-Adenosyl-L-homocysteine <=> S-Ribosyl-L-homocysteine. S-Adenosyl-L-homocysteine + H2O <=> S-Ribosyl-L-homocysteine + Adenine (R00194, EC 3.2.2.9). Catalysed by adenosylhomocysteine nucleosidase: MI149_28540.
* L-Cystathionine <=> L-Cysteine. L-Cystathionine + H2O <=> L-Cysteine + Ammonia + 2-Oxobutanoate (R01001, EC 4.4.1.1). Catalysed by cystathionine gamma-lyase: MI149_11020.
* Homogentisate <=> 4-Maleylacetoacetate. Homogentisate + Oxygen <=> 4-Maleylacetoacetate (R02519, EC 1.13.11.5). Catalysed by homogentisate 1,2-dioxygenase: MI149_10600.
* Propanoyl-CoA <=> Propenoyl-CoA. Propanoyl-CoA + Oxygen <=> Propenoyl-CoA + Hydrogen peroxide (R12356, EC 1.3.3.6). Catalysed by acyl-CoA oxidase: MI149_19935.
* 3-Oxopropanoate <=> Acetyl-CoA. 3-Oxopropanoate + CoA + NAD+ <=> Acetyl-CoA + CO2 + NADH + H+ (R00705, EC 1.2.1.18, 1.2.1.27). Catalysed by malonate-semialdehyde dehydrogenase (acetylating) / methylmalonate-semialdehyde dehydrogenase: MI149_06115, MI149_16175.
* 3-Oxopropanoate <=> Acetyl-CoA. 3-Oxopropanoate + CoA + NADP+ <=> Acetyl-CoA + CO2 + NADPH + H+ (R00706, EC 1.2.1.18). Catalysed by malonate-semialdehyde dehydrogenase (acetylating) / methylmalonate-semialdehyde dehydrogenase: MI149_06115, MI149_16175.
* 2-Hydroxycyclohexane-1-carbonyl-CoA <=> 2-Oxocyclohexane-1-carbonyl-CoA. 2-Hydroxycyclohexane-1-carbonyl-CoA + NAD+ <=> 2-Oxocyclohexane-1-carbonyl-CoA + NADH + H+ (R05582, EC 1.1.1.-). Catalysed by 2-hydroxycyclohexanecarboxyl-CoA dehydrogenase: MI149_11670, MI149_16555.
* L-Serine <=> Pyruvate. L-Serine <=> Pyruvate + Ammonia (R00220, EC 4.3.1.19). Catalysed by threonine dehydratase: ilvA.
* 3-Aminopropanal <=> beta-Alanine. 3-Aminopropanal + NAD+ + H2O <=> beta-Alanine + NADH + H+ (R00904, EC 1.2.1.3). Catalysed by aldehyde dehydrogenase (NAD+): MI149_01480, MI149_02045, MI149_15460, MI149_16915, MI149_17410, MI149_19345, MI149_21760, MI149_22020, MI149_23730, MI149_25050, MI149_25725.
* L-Aspartate <=> (2S)-2-Nitrobutanedioate. L-Aspartate + 3 NADPH + 3 H+ + 3 Oxygen <=> (2S)-2-Nitrobutanedioate + 3 NADP+ + 4 H2O (R12907, EC 1.14.13.248). Catalysed by L-aspartate N-monooxygenase (nitrosuccinate-forming): MI149_04810.
* (2S)-2-Nitrobutanedioate <=> Nitrite. (2S)-2-Nitrobutanedioate <=> Fumarate + Nitrite (R12947, EC 4.3.99.5). Catalysed by nitrosuccinate lyase: MI149_04805.
* 8-Amino-7-(carboxyamino)nonanoate <=> Dethiobiotin. 8-Amino-7-(carboxyamino)nonanoate + ATP <=> Dethiobiotin + ADP + Orthophosphate (R12934, EC 6.3.3.3). Catalysed by dethiobiotin synthetase: bioD.
* D-Glucose 1-phosphate <=> CDP-glucose. CTP + D-Glucose 1-phosphate <=> Diphosphate + CDP-glucose (R00956, EC 2.7.7.33). Catalysed by glucose-1-phosphate cytidylyltransferase: MI149_08260.
* UDP-N-acetyl-alpha-D-glucosamine <=> UDP-N-acetyl-2-amino-2-deoxy-D-glucuronate. UDP-N-acetyl-alpha-D-glucosamine + 2 NAD+ + H2O <=> UDP-N-acetyl-2-amino-2-deoxy-D-glucuronate + 2 NADH + 2 H+ (R00421, EC 1.1.1.136). Catalysed by UDP-N-acetyl-D-glucosamine dehydrogenase: MI149_05445.
* 1D-myo-Inositol 3-phosphate <=> myo-Inositol. 1D-myo-Inositol 3-phosphate + H2O <=> myo-Inositol + Orthophosphate (R01187, EC 3.1.3.25). Catalysed by myo-inositol-1(or 4)-monophosphatase: MI149_12450, MI149_14660.
* Agmatine <=> Putrescine. Agmatine + H2O <=> Putrescine + Urea (R01157, EC 3.5.3.11). Catalysed by agmatinase: speB (MI149_16375), speB (MI149_24600).
* D-Galactose <=> alpha-D-Galactose (R10619, EC 5.1.3.3). Catalysed by aldose 1-epimerase: MI149_03075.
* 2-Oxo-2,3-dihydrofuran-5-acetate <=> 3-Oxoadipate. 2-Oxo-2,3-dihydrofuran-5-acetate + H2O <=> 3-Oxoadipate (R02991, EC 3.1.1.24). Catalysed by 3-oxoadipate enol-lactonase / 4-carboxymuconolactone decarboxylase: pcaC (MI149_00570).
* sn-Glycerol 3-phosphate <=> 1-Acyl-sn-glycerol 3-phosphate. sn-Glycerol 3-phosphate + Acyl-CoA <=> 1-Acyl-sn-glycerol 3-phosphate + CoA (R00851, EC 2.3.1.15). Catalysed by glycerol-3-phosphate O-acyltransferase: MI149_20865.
* 1-Acyl-sn-glycerol 3-phosphate <=> Phosphatidate. Phosphatidate + CoA <=> 1-Acyl-sn-glycerol 3-phosphate + Acyl-CoA (R02241, EC 2.3.1.51). Catalysed by 1-acyl-sn-glycerol-3-phosphate acyltransferase: MI149_18905.
* 1,2-Diacyl-sn-glycerol <=> Triacylglycerol. Triacylglycerol + CoA <=> 1,2-Diacyl-sn-glycerol + Acyl-CoA (R02251, EC 2.3.1.20). Catalysed by wax synthase / diacylglycerol O-acyltransferase: MI149_00930, MI149_01965, MI149_07055, MI149_08595, MI149_12805, MI149_19180, MI149_20880, MI149_22685, MI149_27555; diacylglycerol O-acyltransferase / trehalose O-mycolyltransferase / mycolyltransferase Ag85: MI149_09850, MI149_10595, MI149_16845, MI149_25035, MI149_28000, MI149_28005, MI149_28465.
* 2,5-Dioxopentanoate <=> 2-Oxoglutarate. 2,5-Dioxopentanoate + NADP+ + H2O <=> 2-Oxoglutarate + NADPH + H+ (R00264, EC 1.2.1.3). Catalysed by aldehyde dehydrogenase (NAD+): MI149_01480, MI149_02045, MI149_15460, MI149_16915, MI149_17410, MI149_19345, MI149_21760, MI149_22020, MI149_23730, MI149_25050, MI149_25725.
* Sedoheptulose 7-phosphate <=> D-glycero-alpha-D-manno-Heptose 7-phosphate (R09769, EC 5.3.1.28). Catalysed by D-sedoheptulose 7-phosphate isomerase: MI149_08155.
* L-Arogenate <=> L-Phenylalanine. L-Arogenate <=> L-Phenylalanine + H2O + CO2 (R00691, EC 4.2.1.51, 4.2.1.91). Catalysed by cyclohexadienyl dehydratase: MI149_16130; prephenate dehydratase: pheA.
* L-Glutamate 5-semialdehyde <=> L-Glutamate. L-Glutamate 5-semialdehyde + NADP+ + H2O <=> L-Glutamate + NADPH + H+ (R13148, EC 1.2.1.88). Catalysed by 1-pyrroline-5-carboxylate dehydrogenase: pruA (MI149_23240).
* Benzene <=> Phenol. Benzene + Oxygen + NADH + H+ <=> Phenol + NAD+ + H2O (R10042, EC 1.14.13.244). Catalysed by phenol/toluene 2-monooxygenase (NADH) P3/A3: MI149_22730; phenol/toluene 2-monooxygenase (NADH) P2/A2: MI149_22720.
* Phenol <=> Catechol. Phenol + Oxygen + NADH + H+ <=> Catechol + NAD+ + H2O (R10043, EC 1.14.13.244). Catalysed by phenol/toluene 2-monooxygenase (NADH) P3/A3: MI149_22730; phenol/toluene 2-monooxygenase (NADH) P2/A2: MI149_22720.
* Betaine aldehyde <=> Betaine. Betaine aldehyde + NAD+ + H2O <=> Betaine + NADH + 2 H+ (R02565, EC 1.2.1.8). Catalysed by betaine-aldehyde dehydrogenase: MI149_07800, MI149_13255.
* Betaine aldehyde <=> Betaine. Betaine aldehyde + NADP+ + H2O <=> Betaine + NADPH + 2 H+ (R02566, EC 1.2.1.8). Catalysed by betaine-aldehyde dehydrogenase: MI149_07800, MI149_13255.
* Hexadecanoic acid <=> Palmitoyl-CoA. ATP + Hexadecanoic acid + CoA <=> AMP + Palmitoyl-CoA + Diphosphate (R01280, EC 6.2.1.3). Catalysed by long-chain-fatty-acid---CoA ligase: MI149_12890, MI149_18930.
* Ubiquinone + NADH + H+ => Ubiquinol + NAD+. Ubiquinone + NADH + H+ + 4 H+ <=> Ubiquinol + NAD+ + 4 H+ (R11945, EC 7.1.1.2). Catalysed by NADH-quinone oxidoreductase subunit A: MI149_09275, MI149_10665; NADH-quinone oxidoreductase subunit B: MI149_09270, MI149_10670; NADH-quinone oxidoreductase subunit C: MI149_09265, MI149_10675; NADH-quinone oxidoreductase subunit D: nuoD (MI149_09260), nuoD (MI149_10680); NADH-quinone oxidoreductase subunit E: nuoE (MI149_10685); NADH-quinone oxidoreductase subunit F: nuoF (MI149_09250), nuoF (MI149_10690), MI149_22710; NADH-quinone oxidoreductase subunit G: MI149_09245, MI149_10695; NADH-quinone oxidoreductase subunit H: nuoH (MI149_09240), nuoH (MI149_10700); NADH-quinone oxidoreductase subunit I: nuoI (MI149_09235), nuoI (MI149_10705); NADH-quinone oxidoreductase subunit J: MI149_09230, MI149_10710; NADH-quinone oxidoreductase subunit K: nuoK (MI149_09225), nuoK (MI149_10715); NADH-quinone oxidoreductase subunit L: nuoL (MI149_09220), nuoL (MI149_10720); NADH-quinone oxidoreductase subunit M: MI149_09215, MI149_10725; NADH-quinone oxidoreductase subunit N: nuoN (MI149_09210), nuoN (MI149_10730).
* D-Ribose 5-phosphate <=> 5-Phospho-alpha-D-ribose 1-diphosphate. ATP + D-Ribose 5-phosphate <=> AMP + 5-Phospho-alpha-D-ribose 1-diphosphate (R01049, EC 2.7.6.1). Catalysed by ribose-phosphate pyrophosphokinase: MI149_23595.
* Anthranilate <=> Catechol. Anthranilate + Oxygen + NADH + H+ <=> Catechol + Ammonia + CO2 + NAD+ (R00823, EC 1.14.12.1). Catalysed by anthranilate 1,2-dioxygenase large subunit: MI149_00730; anthranilate 1,2-dioxygenase small subunit: MI149_00735.
* Anthranilate <=> Catechol. Anthranilate + Oxygen + NADPH + H+ <=> Catechol + Ammonia + CO2 + NADP+ (R00825, EC 1.14.12.1). Catalysed by anthranilate 1,2-dioxygenase large subunit: MI149_00730; anthranilate 1,2-dioxygenase small subunit: MI149_00735.
* D-Ribose 5-phosphate + D-Glyceraldehyde 3-phosphate + L-Glutamine <=> Pyridoxal phosphate. D-Ribose 5-phosphate + D-Glyceraldehyde 3-phosphate + L-Glutamine <=> Pyridoxal phosphate + L-Glutamate + 3 H2O + Orthophosphate (R10089, EC 4.3.3.6). Catalysed by pyridoxal 5'-phosphate synthase pdxS subunit: pdxS (MI149_13100); pyridoxal 5'-phosphate synthase pdxT subunit: pdxT (MI149_13110).
* 2-Oxoadipate <=> Glutaryl-CoA. 2-Oxoadipate + CoA + NAD+ <=> Glutaryl-CoA + CO2 + NADH + H+ (R01933, EC 1.2.1.-). Catalysed by dihydrolipoyl dehydrogenase: lpdA.
* Malonyl-[acyl-carrier protein] + Hexadecanoyl-[acp] <=> 3-Oxostearoyl-[acp]. Hexadecanoyl-[acp] + Malonyl-[acyl-carrier protein] <=> 3-Oxostearoyl-[acp] + Acyl-carrier protein + CO2 (R07762, EC 2.3.1.-). Catalysed by fatty acid synthase, bacteria type: MI149_21355.
* 3-Oxostearoyl-[acp] <=> (3R)-3-Hydroxyoctadecanoyl-[acyl-carrier protein]. 3-Oxostearoyl-[acp] + NADPH + H+ <=> (3R)-3-Hydroxyoctadecanoyl-[acyl-carrier protein] + NADP+ (R07763, EC 1.1.1.100, 2.3.1.-). Catalysed by 3-oxoacyl-[acyl-carrier protein] reductase: MI149_00890, MI149_00985, MI149_02165, MI149_06715, MI149_09665, MI149_15480, MI149_24185, MI149_24585, fabG, MI149_26300, MI149_27120; fatty acid synthase, bacteria type: MI149_21355.
* (3R)-3-Hydroxyoctadecanoyl-[acyl-carrier protein] <=> (2E)-Octadecenoyl-[acp]. (3R)-3-Hydroxyoctadecanoyl-[acyl-carrier protein] <=> (2E)-Octadecenoyl-[acp] + H2O (R07764, EC 2.3.1.-). Catalysed by fatty acid synthase, bacteria type: MI149_21355.
* (2E)-Octadecenoyl-[acp] <=> Octadecanoyl-[acyl-carrier protein]. (2E)-Octadecenoyl-[acp] + NADH + H+ <=> Octadecanoyl-[acyl-carrier protein] + NAD+ (R07765, EC 1.3.1.9, 2.3.1.-). Catalysed by enoyl-[acyl-carrier protein] reductase II: MI149_11535; fatty acid synthase, bacteria type: MI149_21355.
* Retinol <=> Retinal. Retinol + NAD+ <=> Retinal + NADH + H+ (R02124, EC 1.1.1.1). Catalysed by alcohol dehydrogenase: MI149_02750; S-(hydroxymethyl)glutathione dehydrogenase / alcohol dehydrogenase: MI149_25760; alcohol dehydrogenase, propanol-preferring: MI149_16945, adhP (MI149_24900).
* CoA <=> Acyl-carrier protein. CoA + Apo-[acyl-carrier protein] <=> Adenosine 3',5'-bisphosphate + Acyl-carrier protein (R01625, EC 2.7.8.7). Catalysed by holo-[acyl-carrier protein] synthase: MI149_21350.
* Pantetheine 4'-phosphate <=> Dephospho-CoA. Dephospho-CoA + H2O <=> Pantetheine 4'-phosphate + AMP (R03036, EC 3.6.1.9). Catalysed by nucleoside triphosphate diphosphatase: MI149_23565.
* Hexadecanoyl-[acp] <=> Hexadecenoyl-[acyl-carrier protein]. Hexadecanoyl-[acp] + 2 Reduced ferredoxin + Oxygen + 2 H+ <=> Hexadecenoyl-[acyl-carrier protein] + 2 Oxidized ferredoxin + 2 H2O (R08161, EC 1.14.19.2). Catalysed by acyl-[acyl-carrier protein] desaturase: MI149_25300; acyl-[acyl-carrier protein] desaturase: MI149_06640.
* Hexadecanoyl-[acp] <=> Palmitoyl-CoA. Hexadecanoyl-[acp] + CoA <=> Palmitoyl-CoA + Acyl-carrier protein (R10700, EC 2.3.1.-). Catalysed by fatty acid synthase, bacteria type: MI149_21355.
* Acetoacetyl-CoA <=> Acetoacetate. Succinyl-CoA + Acetoacetate <=> Succinate + Acetoacetyl-CoA (R00410, EC 2.8.3.5). Catalysed by 3-oxoacid CoA-transferase subunit A: MI149_22005; 3-oxoacid CoA-transferase subunit B: MI149_22010.
* Acetoacetyl-CoA <=> (S)-3-Hydroxybutanoyl-CoA. (S)-3-Hydroxybutanoyl-CoA + NADP+ <=> Acetoacetyl-CoA + NADPH + H+ (R01976, EC 1.1.1.157). Catalysed by 3-hydroxybutyryl-CoA dehydrogenase: MI149_04070.
* (S)-3-Hydroxybutanoyl-CoA <=> (R)-3-Hydroxybutanoyl-CoA (R03276, EC 5.1.2.3). Catalysed by 3-hydroxyacyl-CoA dehydrogenase / enoyl-CoA hydratase / 3-hydroxybutyryl-CoA epimerase: MI149_24885.
* 3-Oxopropanoate <=> beta-Alanine. beta-Alanine + 2-Oxoglutarate <=> 3-Oxopropanoate + L-Glutamate (R00908, EC 2.6.1.19, 2.6.1.55). Catalysed by 4-aminobutyrate aminotransferase / (S)-3-amino-2-methylpropionate transaminase / 5-aminovalerate transaminase: gabT; taurine---2-oxoglutarate transaminase: MI149_16180.
* Propanoyl-CoA <=> Propanoyl phosphate. Propanoyl-CoA + Orthophosphate <=> Propanoyl phosphate + CoA (R00921, EC 2.3.1.8). Catalysed by phosphate acetyltransferase: pta.
* Propanoyl-CoA <=> 2-Methylacetoacetyl-CoA. Propanoyl-CoA + Acetyl-CoA <=> CoA + 2-Methylacetoacetyl-CoA (R00927, EC 2.3.1.16). Catalysed by acetyl-CoA acyltransferase: MI149_06435, MI149_06900, MI149_13495, MI149_15980, MI149_21880, MI149_21945.
* Propanoyl-CoA <=> Enzyme N6-(S-propyldihydrolipoyl)lysine. Propanoyl-CoA + Enzyme N6-(dihydrolipoyl)lysine <=> CoA + Enzyme N6-(S-propyldihydrolipoyl)lysine (R10998, EC 2.3.1.168). Catalysed by 2-oxoisovalerate dehydrogenase E2 component (dihydrolipoyl transacylase): MI149_21170.
* 2,5-Dichloro-4-oxohex-2-enedioate <=> 2,5-Dichloro-carboxymethylenebut-2-en-4-olide. 2,5-Dichloro-carboxymethylenebut-2-en-4-olide + H2O <=> 2,5-Dichloro-4-oxohex-2-enedioate (R06835, EC 3.1.1.45). Catalysed by carboxymethylenebutenolidase: MI149_06330, MI149_12100, MI149_16720, MI149_20610.
* L-Glutamate <=> L-Glutamine. L-Glutamine + H2O <=> L-Glutamate + Ammonia (R00256, EC 3.5.1.2, 6.3.5.5). Catalysed by carbamoyl-phosphate synthase large subunit: carB; carbamoyl-phosphate synthase small subunit: carA; phosphoribosylformylglycinamidine synthase subunit PurQ / glutaminase: purQ.
* L-Glutamate <=> D-Glutamate (R00260, EC 5.1.1.3). Catalysed by glutamate racemase: murI (MI149_22155).
* 2-Oxoglutarate <=> L-Glutamate. 2 L-Glutamate + NADP+ <=> L-Glutamine + 2-Oxoglutarate + NADPH + H+ (R00114, EC 1.4.1.13). Catalysed by glutamate synthase (NADPH) large chain: gltB; glutamate synthase (NADPH) small chain: MI149_18460, MI149_28275.
* L-Glutamate <=> (S)-1-Pyrroline-5-carboxylate. (S)-1-Pyrroline-5-carboxylate + NAD+ + 2 H2O <=> L-Glutamate + NADH + H+ (R00707, EC 1.2.1.88). Catalysed by 1-pyrroline-5-carboxylate dehydrogenase: pruA.
* 2-Oxoglutarate <=> L-Glutamate. L-Glutamate + NAD+ + H2O <=> 2-Oxoglutarate + Ammonia + NADH + H+ (R00243, EC 1.4.1.2). Catalysed by glutamate dehydrogenase: MI149_20845.
* L-erythro-4-Hydroxyglutamate <=> L-1-Pyrroline-3-hydroxy-5-carboxylate. L-1-Pyrroline-3-hydroxy-5-carboxylate + NAD+ + 2 H2O <=> L-erythro-4-Hydroxyglutamate + NADH + H+ (R04444, EC 1.2.1.88). Catalysed by 1-pyrroline-5-carboxylate dehydrogenase: pruA.
* L-erythro-4-Hydroxyglutamate <=> L-1-Pyrroline-3-hydroxy-5-carboxylate. L-1-Pyrroline-3-hydroxy-5-carboxylate + NADP+ + 2 H2O <=> L-erythro-4-Hydroxyglutamate + NADPH + H+ (R04445, EC 1.2.1.88). Catalysed by 1-pyrroline-5-carboxylate dehydrogenase: pruA.
* L-erythro-4-Hydroxyglutamate <=> L-4-Hydroxyglutamate semialdehyde. L-erythro-4-Hydroxyglutamate + NADH + H+ <=> L-4-Hydroxyglutamate semialdehyde + NAD+ + H2O (R05051, EC 1.2.1.88). Catalysed by 1-pyrroline-5-carboxylate dehydrogenase: pruA.
* Glyoxylate <=> Glycolate. Glycolate + Acceptor <=> Glyoxylate + Reduced acceptor (R00476, EC 1.1.99.14). Catalysed by glycolate dehydrogenase FAD-linked subunit: MI149_21295, MI149_22830.
* Hydroxypyruvate <=> 2-Hydroxy-3-oxopropanoate (R01394, EC 5.3.1.22). Catalysed by hydroxypyruvate isomerase: MI149_20555.
* Glycine <=> L-Threonine. L-Threonine <=> Glycine + Acetaldehyde (R00751, EC 4.1.2.48). Catalysed by threonine aldolase: MI149_19865.
* Ammonia <=> Carbamoyl phosphate. ATP + Ammonia + HCO3- <=> ADP + Carbamoyl phosphate + H2O (R00150, EC 2.7.2.2). Catalysed by carbamate kinase: MI149_21120.
* Carbamoyl phosphate + Oxamate <=> Oxalureate. Carbamoyl phosphate + Oxamate <=> Orthophosphate + Oxalureate (R02937, EC 2.1.3.5). Catalysed by oxamate carbamoyltransferase subunit AllF: fdrA (MI149_21130).
* (S)-Lactate <=> Acetate. (S)-Lactate + Oxygen <=> Acetate + CO2 + H2O (R00319, EC 1.13.12.4). Catalysed by lactate 2-monooxygenase: MI149_22575.
* Acetate <=> Acetyl adenylate. ATP + Acetate <=> Diphosphate + Acetyl adenylate (R00316, EC 6.2.1.1). Catalysed by acetyl-CoA synthetase: acsA, acs.
* Acetyl adenylate <=> Acetyl-CoA. Acetyl adenylate + CoA <=> AMP + Acetyl-CoA (R00236, EC 6.2.1.1). Catalysed by acetyl-CoA synthetase: acsA, acs.
* Acetaldehyde <=> Acetate. Acetaldehyde + NAD+ + H2O <=> Acetate + NADH + H+ (R00710, EC 1.2.1.3). Catalysed by aldehyde dehydrogenase (NAD+): MI149_01480, MI149_02045, MI149_15460, MI149_16915, MI149_17410, MI149_19345, MI149_21760, MI149_22020, MI149_23730, MI149_25050, MI149_25725.
* Acetaldehyde <=> Acetate. Acetaldehyde + NADP+ + H2O <=> Acetate + NADPH + H+ (R00711, EC 1.2.1.-). Catalysed by aldehyde dehydrogenase: MI149_04020, MI149_24905.
* Acetyl phosphate <=> Acetate. Acetyl phosphate + H2O <=> Acetate + Orthophosphate (R00317, EC 3.6.1.7). Catalysed by acylphosphatase: MI149_11165.
* Pyruvate <=> (S)-Lactate. (S)-Lactate + NAD+ <=> Pyruvate + NADH + H+ (R00703, EC 1.1.1.27). Catalysed by L-lactate dehydrogenase: MI149_01690.
* Pyruvate <=> L-Cysteine. L-Cysteine + H2O <=> Hydrogen sulfide + Pyruvate + Ammonia (R00782, EC 4.4.1.1). Catalysed by cystathionine gamma-lyase: MI149_11020.
* L-Cystine <=> Thiocysteine. L-Cystine + H2O <=> Pyruvate + Ammonia + Thiocysteine (R02408, EC 4.4.1.1). Catalysed by cystathionine gamma-lyase: MI149_11020.
* D-Alanine <=> D-Alanyl-D-alanine. ATP + 2 D-Alanine <=> ADP + Orthophosphate + D-Alanyl-D-alanine (R01150, EC 6.3.2.4). Catalysed by D-alanine-D-alanine ligase: MI149_11025.
* Pyruvate <=> Mercaptopyruvate. Mercaptopyruvate + Thioredoxin <=> Hydrogen sulfide + Pyruvate + Thioredoxin disulfide (R03105, EC 2.8.1.2). Catalysed by thiosulfate/3-mercaptopyruvate sulfurtransferase: MI149_08235, MI149_15630, MI149_25365.
* Pyruvate <=> Acetate. Pyruvate + Ubiquinone + H2O <=> Acetate + Ubiquinol + CO2 (R03145, EC 1.2.5.1). Catalysed by pyruvate dehydrogenase (quinone): poxB (MI149_02760), MI149_25855.
* L-Cysteine + [Enzyme]-cysteine <=> [Enzyme]-S-sulfanylcysteine. [Enzyme]-cysteine + L-Cysteine <=> [Enzyme]-S-sulfanylcysteine + L-Alanine (R07460, EC 2.8.1.7). Catalysed by cysteine desulfurase: MI149_09460.
* 3-Sulfino-L-alanine <=> Hypotaurine. 3-Sulfino-L-alanine <=> Hypotaurine + CO2 (R02466, EC 4.1.1.15). Catalysed by glutamate decarboxylase: MI149_07195.
* Taurine <=> L-Cysteate. L-Cysteate <=> Taurine + CO2 (R01682, EC 4.1.1.15). Catalysed by glutamate decarboxylase: MI149_07195.
* Taurine <=> Sulfoacetaldehyde. Taurine + 2-Oxoglutarate <=> Sulfoacetaldehyde + L-Glutamate (R01684, EC 2.6.1.55). Catalysed by taurine---2-oxoglutarate transaminase: MI149_16180.
* Phosphoenolpyruvate <=> Pyruvate. Nucleoside triphosphate + Pyruvate <=> NDP + Phosphoenolpyruvate (R02320, EC 2.7.1.40). Catalysed by pyruvate kinase: pyk, MI149_18740.
* Phosphoenolpyruvate <=> Enolpyruvoyl-2-diphospho-5'-guanosine. Phosphoenolpyruvate + GTP <=> Enolpyruvoyl-2-diphospho-5'-guanosine + Diphosphate (R12646, EC 2.7.7.105). Catalysed by 2-phospho-L-lactate/phosphoenolpyruvate guanylyltransferase: cofC.
* Enolpyruvoyl-2-diphospho-5'-guanosine <=> Dehydro coenzyme F420-0. Enolpyruvoyl-2-diphospho-5'-guanosine + 7,8-Didemethyl-8-hydroxy-5-deazariboflavin <=> GMP + Dehydro coenzyme F420-0 (R12648, EC 2.7.8.28). Catalysed by LPPG:FO 2-phospho-L-lactate transferase: cofD.
